Aminoacyl-tRNA biosynthesis in Bacillus cereus F837/76
Subsystem of Path2Models BMID000000140619, a genome-scale metabolic model of Bacillus cereus F837/76. It holds 27 reactions and 71 genes.
The model assigns no subsystems; reactions are grouped by the KEGG pathway of their KEGG reaction, so a group may be only a fragment of its pathway. Arrows are two-way because the pipeline did not curate directions.

- H(+) + phosphate + L-selenocysteinyl-tRNA(Sec) ⇌ selenophosphate + L-seryl-tRNA(Sec) in the intracellular. selenophosphate:L-seryl-tRNASec selenium transferase (EC 2.9.1.1), encoded by bcf_24300 or MetaCyc_GHGC_4860_MONOMER.
- H(+) + ATP + L-serine + tRNA(Sec) ⇌ diphosphate(3-) + AMP + L-seryl-tRNA(Sec) in the intracellular. L-serine:tRNASec ligase (AMP-forming) (EC 6.1.1.11), encoded by bcf_00090 or MetaCyc_GHGC_18_MONOMER.
- H(+) + diphosphate(3-) + AMP + L-isoleucyl-tRNA(Ile) ⇌ L-isoleucine zwitterion + ATP + tRNA(Ile) in the intracellular. L-Isoleucine:tRNA(Ile) ligase (AMP-forming) (EC 6.1.1.5), encoded by bcf_10930 or bcf_19350 or MetaCyc_GHGC_2186_MONOMER or MetaCyc_GHGC_3870_MONOMER.
- H(+) + diphosphate(3-) + AMP + Asn-tRNA(Asn) ⇌ L-asparagine zwitterion + ATP + tRNA(Asn) in the intracellular. L-Asparagine:tRNA(Asn) ligase (AMP-forming) (EC 6.1.1.22), encoded by bcf_22815 or MetaCyc_GHGC_4563_MONOMER.
- ATP + L-aspartate(1-) + tRNA(Asn) ⇌ diphosphate(3-) + AMP + L-aspartyl-tRNA(Asn) in the intracellular. L-Aspartate:tRNAAsp ligase (AMP-forming) (EC 6.1.1.-, 6.1.1.23), encoded by bcf_10950 or MetaCyc_GHGC_2190_MONOMER.
- ATP + L-aspartate(1-) + tRNA(Asp) ⇌ diphosphate(3-) + AMP + L-aspartyl-tRNA(Asn) in the intracellular. L-Aspartate:tRNA(Asp) ligase (AMP-forming) (EC 6.1.1.12, 6.1.1.23), encoded by bcf_21895 or bcf_10950 or MetaCyc_GHGC_2190_MONOMER or MetaCyc_GHGC_4379_MONOMER.
- H2O + ATP + L-glutamine zwitterion + L-aspartyl-tRNA(Asn) ⇌ 2 H(+) + ADP + L-glutamate + Asn-tRNA(Asn) + phosphate in the intracellular. Asp-tRNA(Asn):L-glutamine amido-ligase (ADP-forming) (EC 6.3.5.6), encoded by bcf_01825 or bcf_01830 or bcf_01835 or MetaCyc_GHGC_365_MONOMER or MetaCyc_GHGC_366_MONOMER or MetaCyc_GHGC_367_MONOMER or MetaCyc_GHGC_2030_MONOMER.
- H2O + ATP + L-glutamine zwitterion + L-glutamyl-tRNA(Glu) ⇌ 2 H(+) + ADP + L-glutamate + Gln-tRNA(Gln) + phosphate in the intracellular. Glu-tRNA(Gln):L-glutamine amido-ligase(ADP-forming) (EC 6.3.5.7), encoded by bcf_01825 or bcf_01830 or bcf_01835 or MetaCyc_GHGC_365_MONOMER or MetaCyc_GHGC_366_MONOMER or MetaCyc_GHGC_367_MONOMER or MetaCyc_GHGC_2030_MONOMER.
- H(+) + diphosphate(3-) + AMP + Gln-tRNA(Gln) ⇌ ATP + L-glutamine zwitterion + tRNA(Gln) in the intracellular. L-Glutamine:tRNA(Gln) ligase (AMP-forming) (EC 6.1.1.18), no gene assigned.
- H(+) + ATP + tRNA(Gln) + L-glutamate ⇌ diphosphate(3-) + AMP + L-glutamyl-tRNA(Glu) in the intracellular. L-Glutamate:tRNA(Gln) ligase (AMP-forming) (EC 6.1.1.24), encoded by bcf_00560 or MetaCyc_GHGC_112_MONOMER.
- ATP + L-glutamate + tRNA(Glu) ⇌ diphosphate(3-) + AMP + L-glutamyl-tRNA(Glu) in the intracellular. L-glutamate:tRNA(Glu) ligase (AMP-forming) (EC 6.1.1.17, 6.1.1.24), encoded by bcf_00560 or MetaCyc_GHGC_112_MONOMER.
- H(+) + diphosphate(3-) + AMP + L-histidyl-tRNA(His) ⇌ L-histidine zwitterion + ATP + tRNA(His) in the intracellular. L-Histidine:tRNA(His) ligase (AMP-forming) (EC 6.1.1.21), encoded by bcf_16480 or bcf_21900 or MetaCyc_GHGC_3296_MONOMER or MetaCyc_GHGC_4380_MONOMER.
- H(+) + diphosphate(3-) + AMP + L-phenylalanyl-tRNA(Phe) ⇌ ATP + tRNA(Phe) + L-phenylalanine in the intracellular. L-Phenylalanine:tRNA(Ala) ligase (AMP-forming) (EC 6.1.1.20), encoded by bcf_22820 or bcf_22825 or MetaCyc_GHGC_4564_MONOMER or MetaCyc_GHGC_4565_MONOMER or MetaCyc_GHGC_4708_MONOMER.
- 2 H(+) + diphosphate(3-) + AMP + Arg-tRNA(Arg) ⇌ ATP + L-argininium(1+) + tRNA(Arg) in the intracellular. L-Arginine:tRNA(Arg) ligase (AMP-forming) (EC 6.1.1.19), encoded by bcf_10910 or bcf_26925 or MetaCyc_GHGC_2182_MONOMER or MetaCyc_GHGC_5385_MONOMER.
- H(+) + ATP + L-cysteine zwitterion + tRNA(Cys) ⇌ diphosphate(3-) + AMP + L-cysteinyl-tRNA(Cys) in the intracellular. L-Cysteine:tRNA(Cys) ligase (AMP-forming) (EC 6.1.1.16), encoded by bcf_00570 or MetaCyc_GHGC_114_MONOMER or MetaCyc_GHGC_516_MONOMER.
- H(+) + diphosphate(3-) + AMP + glycyl-tRNA(Gly) ⇌ glycine + ATP + tRNA(Gly) in the intracellular. glycine:tRNA(Gly) ligase (AMP-forming) (EC 6.1.1.14), encoded by bcf_24640 or MetaCyc_GHGC_4928_MONOMER.
- H(+) + diphosphate(3-) + AMP + L-seryl-tRNA(Ser) ⇌ ATP + L-serine + tRNA(Ser) in the intracellular. L-Serine:tRNA(Ser) ligase (AMP-forming) (EC 6.1.1.11), encoded by bcf_00090 or MetaCyc_GHGC_18_MONOMER.
- H(+) + diphosphate(3-) + AMP + Met-tRNA(Met) ⇌ ATP + L-methionine zwitterion + tRNA(Met) in the intracellular. L-Methionine:tRNAMet ligase (AMP-forming) (EC 6.1.1.10), encoded by bcf_00225 or bcf_25280 or MetaCyc_GHGC_45_MONOMER or MetaCyc_GHGC_5056_MONOMER.
- H(+) + diphosphate(3-) + AMP + L-valyl-tRNA(Val) ⇌ L-valine zwitterion + ATP + tRNA(Val) in the intracellular. L-Valine:tRNAVal ligase (AMP-forming) (EC 6.1.1.9), encoded by bcf_22300 or MetaCyc_GHGC_4460_MONOMER.
- H(+) + diphosphate(3-) + AMP + Ala-tRNA(Ala) ⇌ ATP + L-alanine zwitterion + tRNA(Ala) in the intracellular. L-Alanine:tRNA(Ala) ligase (AMP-forming) (EC 6.1.1.7), encoded by bcf_21825 or MetaCyc_GHGC_3596_MONOMER or MetaCyc_GHGC_4365_MONOMER.
- H(+) + ATP + L-lysinium(1+) + MNXM95609 ⇌ diphosphate(3-) + AMP + L-lysyl-tRNA(Lys) in the intracellular. L-Lysine:tRNALys ligase (AMP-forming) (EC 6.1.1.6), encoded by bcf_00435 or bcf_13010 or MetaCyc_GHGC_87_MONOMER or MetaCyc_GHGC_2602_MONOMER.
- H(+) + diphosphate(3-) + AMP + Leu-tRNA(Leu) ⇌ L-leucine zwitterion + ATP + tRNA(Leu) in the intracellular. L-Leucine:tRNA(Leu) ligase (AMP-forming) (EC 6.1.1.4), encoded by bcf_23780 or MetaCyc_GHGC_4756_MONOMER.
- H(+) + diphosphate(3-) + AMP + L-threonyl-tRNA(Thr) ⇌ L-threonine zwitterion + ATP + tRNA(Thr) in the intracellular. L-Threonine:tRNA(Thr) ligase (AMP-forming) (EC 6.1.1.3), encoded by bcf_11875 or bcf_22920 or MetaCyc_GHGC_2375_MONOMER or MetaCyc_GHGC_4584_MONOMER.
- H(+) + diphosphate(3-) + AMP + L-tryptophyl-tRNA(Trp) ⇌ ATP + tRNA(Trp) + L-tryptophan zwitterion in the intracellular. L-Tryptophan -tRNA(Trp) ligase (AMP-forming) (EC 6.1.1.2), encoded by bcf_05925 or MetaCyc_GHGC_1185_MONOMER.
- H(+) + diphosphate(3-) + AMP + L-tyrosyl-tRNA(Tyr) ⇌ ATP + L-tyrosine zwitterion + tRNA(Tyr) in the intracellular. L-Tyrosine:tRNA(Tyr) ligase (AMP-forming) (EC 6.1.1.1), encoded by bcf_23395 or bcf_25450 or MetaCyc_GHGC_4679_MONOMER or MetaCyc_GHGC_5090_MONOMER.
- H(+) + diphosphate(3-) + AMP + L-prolyl-tRNA(Pro) ⇌ L-proline + ATP + tRNA(Pro) in the intracellular. L-proline:tRNA(Pro) ligase (AMP-forming) (EC 6.1.1.15), encoded by bcf_02235 or bcf_18965 or MetaCyc_GHGC_447_MONOMER or MetaCyc_GHGC_3793_MONOMER.
- (6S)-5,6,7,8-tetrahydrofolate + N-formylmethionyl-tRNA(fMet) ⇌ 10-formyltetrahydrofolate(2-) + Met-tRNA(Met) in the intracellular. 10-Formyltetrahydrofolate:L-methionyl-tRNA N-formyltransferase (EC 2.1.2.9), encoded by bcf_19200.